One subsystem of AGORA2 Streptococcus pneumoniae 23F, a genome-scale metabolic model of Streptococcus pneumoniae 23F, version 2.01: 14 reactions and 10 genes.

1. 5-deoxyadenosine nuclosidase
   5-Deoxyadenosine + Water → 5-deoxyribose + Adenine  (cytosol)

2. Adenosylmethionine Decarboxylase, EC 4.1.1.50
   S-Adenosyl-L-methionine + proton → S-Adenosylmethioninamine + Carbon dioxide  (cytosol)

3. Arginine deiminase, EC 3.5.3.6
   L-arginine + Water → L-citrulline + Ammonium  (cytosol)
   Genes: Streptococcus_pneumoniae_23F__.RAST.CDS.1752

4. arginine decarboxylase, EC 4.1.1.19
   L-arginine + proton → agmatinium(2+) + Carbon dioxide  (cytosol)
   Genes: Streptococcus_pneumoniae_23F__.RAST.CDS.537

5. Agmantine deiminase, EC 3.5.3.12
   agmatinium(2+) + Water → N-Carbamoylputrescine + Ammonium  (cytosol)
   Genes: Streptococcus_pneumoniae_23F__.RAST.CDS.1838

6. Carbamate kinase, EC 2.7.2.2
   ATP + Carbon dioxide + Ammonium ⇌ ADP + Carbamoyl phosphate + 2 proton  (cytosol)
   Genes: Streptococcus_pneumoniae_23F__.RAST.CDS.1750

7. L-Erythro-4-Hydroxyglutamate:2-Oxoglutarate Aminotransferase, EC 2.6.1.1
   2-Oxoglutarate + erythro-4-hydroxy-L-glutamate(1-) → 4-hydroxy-2-oxoglutarate(2-) + L-glutamate  (cytosol)
   Genes: Streptococcus_pneumoniae_23F__.RAST.CDS.993

8. 2-dehydro-3-deoxy-phosphogluconate aldolase, EC 4.1.2.14
   4-hydroxy-2-oxoglutarate(2-) ⇌ glyoxylate + Pyruvate  (cytosol)
   Genes: Streptococcus_pneumoniae_23F__.RAST.CDS.302 and Streptococcus_pneumoniae_23F__.RAST.CDS.302

9. glutamate 5-kinase, EC 2.7.2.11
   ATP + L-glutamate → ADP + L-Glutamate 5-phosphate  (cytosol)
   Genes: 216600.3.722.peg

10. Glutamate-5-semialdehyde dehydrogenase, reversible, EC 1.2.1.41
   L-Glutamate 5-phosphate + proton + Nicotinamide adenine dinucleotide phosphate - reduced ⇌ L-Glutamate 5-semialdehyde + Nicotinamide adenine dinucleotide phosphate + hydrogenphosphate  (cytosol)
   Genes: 216600.3.723.peg

11. methylthioadenosine nucleosidase, EC 3.2.2.16
   5-Methylthioadenosine + Water → 5-Methylthio-D-ribose + Adenine  (cytosol)
   Genes: Streptococcus_pneumoniae_23F__.RAST.CDS.1903 and Streptococcus_pneumoniae_23F__.RAST.CDS.1903

12. ornithine transaminase, EC 2.6.1.13
   2-Oxoglutarate + Ornithine → L-Glutamate 5-semialdehyde + L-glutamate  (cytosol)

13. L-ProlineNADP+ 5-oxidoreductase, EC 1.5.1.2
   Nicotinamide adenine dinucleotide phosphate + L-proline ⇌ 1-Pyrroline-5-carboxylate + 2 proton + Nicotinamide adenine dinucleotide phosphate - reduced  (cytosol)
   Genes: Streptococcus_pneumoniae_23F__.RAST.CDS.1849

14. L-ProlineNAD+ 5-Oxidoreductase, EC 1.5.1.2, 1.5.99.8
   Nicotinamide adenine dinucleotide + L-proline → 1-Pyrroline-5-carboxylate + 2 proton + Nicotinamide adenine dinucleotide - reduced  (cytosol)
   Genes: Streptococcus_pneumoniae_23F__.RAST.CDS.1849

Subsystem: Arginine and proline metabolism